AGORA2 Enterococcus durans ATCC 6056: Cell wall biosynthesis
Organism: Enterococcus durans ATCC 6056
65 reactions and 25 genes.

reaction | equation | compartment | EC | gene rule | PMID
CDPEAS: R07384 | CMP + 2 H+ + Plasmenylethanolamine ⇌ 1-Alkenyl-2-acylglycerol + CDP-ethanolamine(1-) | cytosol | - | g.29871.CDS.780 | -
CDPGLYCGPT: CDP-glycerol polyglycerophosphate glycerophosphotransferase | N-Acetyl-beta-D-mannosaminyl-1,4-N-acetyl-D- glucosaminyldiphosphoundecaprenol + 45 CDPglycerol ⇌ 45 CMP + 45 H+ + Prenol-45n teichoic acid | cytosol | - | - | -
ALAPGPL: D-alanine-polyphosphoribitol ligase | 45 D-alanine + 45 ATP + Prenol-45n teichoic acid → 45 AMP + 45 H2O + 45 Diphosphate + Prenol-45n teichoic acid-alanine substituted | cytosol | - | g.29871.CDS.140 and g.29871.CDS.700 and g.29871.CDS.0 and g.29871.CDS.307 | -
TECAAE: Teichoic acid D-alanine substituted export | Peptidoglycan polymer (n-1 subunits) + Prenol-45n teichoic acid-alanine substituted ⇌ glycerol teichoic acid (n=45), linked, D-ala substituted + Undecaprenyl phosphate | cytosol | - | g.29871.CDS.89 and g.29871.CDS.65 | -
ACGAMT: UDP-N-acetylglucosamine:undecaprenylphosphate N-acetylglucosamine -1-phosphate transferase | UDP-N-acetyl-alpha-D-glucosamine(2-) + Undecaprenyl phosphate → UMP + Undecaprenyl diphospho N-acetyl-glucosamine | cytosol | 2.7.8.33 | g.29871.CDS.800 | -
TECA4S: Minor teichoic acid synthesis (n=30) | H2O + 30 UDP-N-acetyl-D-galactosamine(2-) + 30 UDPglucose ⇌ minor teichoic acid (acetylgalactosamine glucose phosphate, n=30) + 30 UDP + 30 UMP | cytosol | - | - | -
PAPPT2: phospho-N-acetylmuramoyl-pentapeptide-transferase (gamma-glutamate) | UDP-N-acetylmuramoyl-L-alanyl-gamma-D-glutamyl-L-lysyl-D-alanyl-D-alanine + Undecaprenyl phosphate → Undecaprenyl-diphospho-N-acetylmuramoyl-L-alanyl-gamma-D-glutamyl-L-lysyl-D-alanyl-D-alanine + UMP | cytosol | 2.7.8.13 | g.29871.CDS.780 | -
UAGPT2: UDP-N-acetylglucosamine-N-acetylmuramyl-(pentapeptide)pyrophosphoryl-undecaprenol N-acetylglucosamine transferase | Undecaprenyl-diphospho-N-acetylmuramoyl-L-alanyl-gamma-D-glutamyl-L-lysyl-D-alanyl-D-alanine + UDP-N-acetyl-alpha-D-glucosamine(2-) → H+ + Undecaprenyl-diphospho-N-acetylmuramoyl-(N-acetylglucosamine)-L-alanyl-gamma-D-glutamyl-L-lysyl-D-alanyl-D-alanine + UDP | cytosol | 2.4.1.227 | g.29871.CDS.481 | -
GLNSP2: glutamine synthetase (uaaGgla) | ATP + Ammonium + Undecaprenyl-diphospho-N-acetylmuramoyl-(N-acetylglucosamine)-L-alanyl-gamma-D-glutamyl-L-lysyl-D-alanyl-D-alanine → ADP + H+ + phosphate + Undecaprenyl-diphospho-N-acetylmuramoyl-(N-acetylglucosamine)-L-alanyl-D-isoglutaminyl-L-lysyl-D-alanyl-D-alanine | cytosol | 6.3.1.2 | g.29871.CDS.1632 | -
PAPPT3: phospho-N-acetylmuramoyl-pentapeptide-transferase (meso-2,6-diaminopimelate) | Undecaprenyl phosphate + UDP-N-acetylmuramoyl-L-alanyl-D-glutamyl-meso-2,6-diaminopimeloyl-D-alanyl-D-alanine → Undecaprenyl-diphospho-N-acetylmuramoyl-L-alanyl-D-glutamyl-meso-2,6-diaminopimeloyl-D-alanyl-D-alanine + UMP | cytosol | 2.7.8.13 | g.29871.CDS.780 | -
UAGPT3: UDP-N-acetylglucosamine-N-acetylmuramyl-(pentapeptide)pyrophosphoryl-undecaprenol N-acetylglucosamine transferase | UDP-N-acetyl-alpha-D-glucosamine(2-) + Undecaprenyl-diphospho-N-acetylmuramoyl-L-alanyl-D-glutamyl-meso-2,6-diaminopimeloyl-D-alanyl-D-alanine → H+ + Undecaprenyl-diphospho-N-acetylmuramoyl-(N-acetylglucosamine)-L-ala-D-glu-meso-2,6-diaminopimeloyl-D-ala-D-ala + UDP | cytosol | 2.4.1.227 | g.29871.CDS.481 | -
GLNSP3: glutamine synthetase (uaagmda) | ATP + Ammonium + Undecaprenyl-diphospho-N-acetylmuramoyl-(N-acetylglucosamine)-L-ala-D-glu-meso-2,6-diaminopimeloyl-D-ala-D-ala → ADP + H+ + phosphate + Undecaprenyl-diphospho-N-acetylmuramoyl-(N-acetylglucosamine)-L-alanyl-D-glutaminyl-meso-2,6-diaminopimeloyl-D-alanyl-D-alanine | cytosol | 6.3.1.2 | g.29871.CDS.1632 | -
PEPGLY: Peptidoglycan subunit synthesis | Peptidoglycan polymer (n-1 subunits) + H+ + Undecaprenyl-diphospho-N-acetylmuramoyl-(N-acetylglucosamine)-L-ala-D-glu-meso-2,6-diaminopimeloyl-D-ala-D-ala → Peptidoglycan polymer (n subunits) + CO2 + Undecaprenyl diphosphate | cytosol | - | g.29871.CDS.2649 or g.29871.CDS.1584 or g.29871.CDS.567 | -
UDCPDP: undecaprenyl-diphosphatase | H2O + Undecaprenyl diphosphate → H+ + phosphate + Undecaprenyl phosphate | cytosol | 3.6.1.27 | g.29871.CDS.2288 | -
TECAGE: Teichoic acid glucose substituted export | Peptidoglycan polymer (n-1 subunits) + Prenol-45n teichoic acid-glucose substituted ⇌ glycerol teichoic acid (n=45), linked, glucose substituted + Undecaprenyl phosphate | cytosol | - | g.29871.CDS.65 and g.29871.CDS.89 | -
TECAUE: Teichoic acid unsubstituted export | Peptidoglycan polymer (n-1 subunits) + Prenol-45n teichoic acid ⇌ glycerol teichoic acid (n=45), linked, unsubstituted + Undecaprenyl phosphate | cytosol | - | g.29871.CDS.89 and g.29871.CDS.65 | -
PGPGT: Polyglycerol-phosphate alpha-glucosyltransferase | Prenol-45n teichoic acid + 45 UDPglucose ⇌ 45 H+ + Prenol-45n teichoic acid-glucose substituted + 45 UDP | cytosol | - | g.29871.CDS.438 | -
ETHAAL: Ethanolamine ammonia-lyase | Ethanolamine → Acetaldehyde + Ammonium | cytosol | 4.3.1.7 | g.29871.CDS.2050 | -
G1PACT: glucosamine-1-phosphate N-acetyltransferase | Acetyl-CoA + D-Glucosamine 1-phosphate → N-Acetyl-D-glucosamine 1-phosphate + CoA + H+ | cytosol | 2.3.1.157 | 1140001.4.2755_5_4.peg | -
GLNSP1: glutamine synthetase (uaaAgld) | ATP + Ammonium + Undecaprenyl-diphospho-N-acetylmuramoyl-(N-acetylglucosamine)-L-alanyl-D-glutamyl-L-lysyl-D-alanyl-D-alanine → ADP + H+ + phosphate + Undecaprenyl-diphospho-N-acetylmuramoyl-(N-acetylglucosamine)-L-alanyl-D-glutaminyl-L-lysyl-D-alanyl-D-alanine | cytosol | 6.3.1.2 | g.29871.CDS.1632 | -
HDG3PACT: Hexadecanoyl(palmitoyl)-glycerol-3-phosphate O-acyltransferase | Glycerol 3-phosphate + fa6coa,Iso-C16:0 CoA Isohexadecanoyl-CoA ⇌ 1-hexadecanoyl-sn-glycerol 3-phosphate + CoA | cytosol | - | g.29871.CDS.2720 and g.29871.CDS.608 | -
IHDUDPMG: isoheptadecanoyl-UDP-glucosyltransferase (monoglucosyl) | 1,2-Diisoheptadecanoyl-sn-glycerol + UDPglucose ⇌ H+ + Monoglucosyl-1,2 diisoheptadecanoylglycerol + UDP | cytosol | - | - | -
IHDUDPG: isoheptadecanoyl-UDP-glucosyltransferase (diglucosyl) | Monoglucosyl-1,2 diisoheptadecanoylglycerol + UDPglucose ⇌ Diglucosyl-1,2 diisoheptadecanoylglycerol + H+ + UDP | cytosol | - | - | -
TECA1SI17: isoheptadecanoyl-lipoteichoic acid synthesis (n=24), linked, unsubstituted | 24 CDPglycerol + Diglucosyl-1,2 diisoheptadecanoylglycerol ⇌ 24 CMP + 24 H+ + Isoheptadecanoyllipoteichoic acid (n=24), linked, unsubstituted | cytosol | 2.7.8.12 | - | -
TECA2SI17: Isoheptadecanoyl-lipoteichoic acid synthesis n=24 linked glucose substituted | Isoheptadecanoyllipoteichoic acid (n=24), linked, unsubstituted + 24 UDPglucose ⇌ 24 H+ + Isoheptadecanoyllipoteichoic acid (n=24), linked, glucose substituted + 24 UDP | cytosol | - | g.29871.CDS.438 | -
TECA3SI17: Isoheptadecanoyl-lipoteichoic acid synthesis n=24 unlinked D-alanine substituted | 24 D-alanine + 24 ATP + Isoheptadecanoyllipoteichoic acid (n=24), linked, unsubstituted → 24 AMP + 24 H2O + Isoheptadecanoyllipoteichoic acid (n=24), linked, D-alanine substituted + 24 Diphosphate | cytosol | - | g.29871.CDS.307 | -
TECA5SI17: isoheptadecanoyl-lipoteichoic acid synthesis (n=24), linked, N-acetylglucosamine substituted | Isoheptadecanoyllipoteichoic acid (n=24), linked, unsubstituted + 24 UDP-N-acetyl-alpha-D-glucosamine(2-) ⇌ 24 H+ + Isoheptadecanoyllipoteichoic acid (n=24), linked, N-acetyl-D-glucosamine + 24 UDP | cytosol | 2.7.8.- | g.29871.CDS.800 | -
PGAMT: phosphoglucosamine mutase | D-Glucosamine 1-phosphate ⇌ D-Glucosamine 6-phosphate | cytosol | 5.4.2.10 | 1140001.4.1981_3.peg | -
SGAT: Stearoyl-glycerol-3-phosphate O-acyltransferase | Glycerol 3-phosphate + Stearoyl-CoA (n-C18:0CoA) → 1-octadecanoyl-sn-glycerol 3-phosphate + CoA | cytosol | - | g.29871.CDS.608 and g.29871.CDS.2720 | -
SUDPMGT: Stearoyl-UDP-glucosyltransferase monoglucosyl | 1,2-Diacyl-sn-glycerol (dioctadecanoyl, n-C18:0) + UDPglucose → H+ + Monoglucosyl-1,2 distearoylglycerol + UDP | cytosol | - | - | -
SUDPDGT: Stearoyl-UDP-glucosyltransferase diglucosyl | Monoglucosyl-1,2 distearoylglycerol + UDPglucose → Diglucosyl-1,2 distearoylglycerol + H+ + UDP | cytosol | - | - | -
TECA1S180: stearoyl-lipoteichoic acid synthesis (n=24), linked, unsubstituted | 24 CDPglycerol + Diglucosyl-1,2 distearoylglycerol ⇌ 24 CMP + 24 H+ + Stearoyllipoteichoic acid (n=24), linked, unsubstituted | cytosol | 2.7.8.12 | - | -
TECA2S180: Stearoyl-lipoteichoic acsd synthesis n=24 linked glucose substituted | Stearoyllipoteichoic acid (n=24), linked, unsubstituted + 24 UDPglucose ⇌ 24 H+ + Stearoyllipoteichoic acid (n=24), linked, glucose substituted + 24 UDP | cytosol | - | g.29871.CDS.438 | -
TECA3S180: Stearoyl-lipoteichoic acid synthesis n=24 unlinked D-alanine substituted | 24 D-alanine + 24 ATP + Stearoyllipoteichoic acid (n=24), linked, unsubstituted → 24 AMP + 24 H2O + 24 Diphosphate + Stearoyllipoteichoic acid (n=24), linked, D-alanine substituted | cytosol | - | g.29871.CDS.307 | -
TECA5S180: stearoyl-lipoteichoic acid synthesis (n=24), linked, N-acetylglucosamine substituted | Stearoyllipoteichoic acid (n=24), linked, unsubstituted + 24 UDP-N-acetyl-alpha-D-glucosamine(2-) ⇌ 24 H+ + Stearoyllipoteichoic acid (n=24), linked, N-acetyl-D-glucosamine + 24 UDP | cytosol | 2.7.8.- | g.29871.CDS.800 | -
TDG3PACT: Tetradecanoyl-CoA(myristoyl)-glycerol-3-phosphate O-acyltransferase | Glycerol 3-phosphate + Tetradecanoyl-CoA (n-C14:0CoA) ⇌ 1-tetradecanoyl-sn-glycerol 3-phosphate + CoA | cytosol | - | g.29871.CDS.608 and g.29871.CDS.2720 | -
TDPDRE: DTDP-4-Dehydrorhamnose 3, 5-Epimerase | dTDP-4-dehydro-6-deoxy-alpha-D-glucose(2-) → dTDP-4-dehydro-6-deoxy-L-mannose(2-) | cytosol | 5.1.3.13 | g.29871.CDS.670 | -
TECA1SAI17: anteisoheptadecanoyl-lipoteichoic acid synthesis (n=24), linked, unsubstituted | 24 CDPglycerol + Diglucosyl-1,2 dianteisoheptadecanoylglycerol ⇌ Anteisoheptadecanoyllipoteichoic acid (n=24), linked, unsubstituted + 24 CMP + 24 H+ | cytosol | 2.7.8.12 | - | -
TECA2SAI17: Anteisoheptadecanoyl-lipoteichoic acid synthesis n=24 linked glucose substituted | Anteisoheptadecanoyllipoteichoic acid (n=24), linked, unsubstituted + 24 UDPglucose ⇌ Anteisoheptadecanoyllipoteichoic acid (n=24), linked, glucose substituted + 24 H+ + 24 UDP | cytosol | - | g.29871.CDS.438 | -
TECA3SAI17: Anteisoheptadecanoyl-lipoteichoic acid synthesis n=24 unlinked D-alanine substituted | Anteisoheptadecanoyllipoteichoic acid (n=24), linked, unsubstituted + 24 D-alanine + 24 ATP → Anteisoheptadecanoyllipoteichoic acid (n=24), linked, D-alanine substituted + 24 AMP + 24 H2O + 24 Diphosphate | cytosol | - | g.29871.CDS.307 | -
TECA5SAI17: anteisoheptadecanoyl-lipoteichoic acid synthesis (n=24), linked, N-acetylglucosamine substituted | Anteisoheptadecanoyllipoteichoic acid (n=24), linked, unsubstituted + 24 UDP-N-acetyl-alpha-D-glucosamine(2-) ⇌ Anteisoheptadecanoyllipoteichoic acid (n=24), linked, N-acetyl-D-glucosamine + 24 H+ + 24 UDP | cytosol | 2.7.8.- | g.29871.CDS.800 | -
TECA2S140: Myristoyl-lipoteichoic acid synthesis n=24 linked glucose substituted | Myristoyllipoteichoic acid (n=24), linked, unsubstituted + 24 UDPglucose ⇌ 24 H+ + Myristoyllipoteichoic acid (n=24), linked, glucose substituted + 24 UDP | cytosol | - | g.29871.CDS.438 | -
TECA2S160: Palmitoyl-lipoteichoic acid synthesis n=24 linked glucose substituted | Palmitoyllipoteichoic acid (n=24), linked, unsubstituted + 24 UDPglucose ⇌ 24 H+ + Palmitoyllipoteichoic acid (n=24), linked, glucose substituted + 24 UDP | cytosol | - | g.29871.CDS.438 | -
TECA2SAI15: Anteisopentadecanoyl-lipoteichoic acid synthesis n=24 linked glucose substituted | Anteisopentadecanoyllipoteichoic acid (n=24), linked, unsubstituted + 24 UDPglucose ⇌ Anteisopentadecanoyllipoteichoic acid (n=24), linked, glucose substituted + 24 H+ + 24 UDP | cytosol | - | g.29871.CDS.438 | -
TECA2SI14: Isotetradecanoyl-lipoteichoic acid synthesis n=24 linked glucose substituted | Isotetradecanoyllipoteichoic acid (n=24), linked, unsubstituted + 24 UDPglucose ⇌ 24 H+ + Isotetradecanoyllipoteichoic acid (n=24), linked, glucose substituted + 24 UDP | cytosol | - | g.29871.CDS.438 | -
TECA2SI15: Isopentadecanoyl-lipoteichoic acid synthesis n=24 linked glucose substituted | Isopentadecanoyllipoteichoic acid (n=24), linked, unsubstituted + 24 UDPglucose ⇌ 24 H+ + Isopentadecanoyllipoteichoic acid (n=24), linked, glucose substituted + 24 UDP | cytosol | - | g.29871.CDS.438 | -
TECA2SI16: Isohexadecanoyl-lipoteichoic acid synthesis n=24 linked glucose substituted | Isohexadecanoyllipoteichoic acid (n=24), linked, unsubstituted + 24 UDPglucose ⇌ 24 H+ + Isohexadecanoyllipoteichoic acid (n=24), linked, glucose substituted + 24 UDP | cytosol | - | g.29871.CDS.438 | -
TECA3S140: Myristoyl-lipoteichoic acid synthesis n=24 unlinked D-alanine substituted | 24 D-alanine + 24 ATP + Myristoyllipoteichoic acid (n=24), linked, unsubstituted → 24 AMP + 24 H2O + Myristoyllipoteichoic acid (n=24), linked, D-alanine substituted + 24 Diphosphate | cytosol | - | g.29871.CDS.307 | -
TECA3S160: Palmitoyl-lipoteichoic acid synthesis n=24 unlinked D-alanine substituted | 24 D-alanine + 24 ATP + Palmitoyllipoteichoic acid (n=24), linked, unsubstituted → 24 AMP + 24 H2O + Palmitoyllipoteichoic acid (n=24), linked, D-alanine substituted + 24 Diphosphate | cytosol | - | g.29871.CDS.307 | -
TECA3SAI15: Anteisopentadecanoyl-lipoteichoic acid synthesis n=24 unlinked D-alanine substituted | Anteisopentadecanoyllipoteichoic acid (n=24), linked, unsubstituted + 24 D-alanine + 24 ATP → Anteisopentadecanoyllipoteichoic acid (n=24), linked, D-alanine substituted + 24 AMP + 24 H2O + 24 Diphosphate | cytosol | - | g.29871.CDS.307 | -
TECA3SI14: Isotetradecanoyl-lipoteichoic acid synthesis n=24 unlinked D-alanine substituted | 24 D-alanine + 24 ATP + Isotetradecanoyllipoteichoic acid (n=24), linked, unsubstituted → 24 AMP + 24 H2O + Isotetradecanoyllipoteichoic acid (n=24), linked, D-alanine substituted + 24 Diphosphate | cytosol | - | g.29871.CDS.307 | -
TECA3SI15: Isopentadecanoyl-lipoteichoic acid synthesis n=24 unlinked D-alanine substituted | 24 D-alanine + 24 ATP + Isopentadecanoyllipoteichoic acid (n=24), linked, unsubstituted → 24 AMP + 24 H2O + Isopentadecanoyllipoteichoic acid (n=24), linked, D-alanine substituted + 24 Diphosphate | cytosol | - | g.29871.CDS.307 | -
TECA3SI16: Isohexadecanoyl-lipoteichoic acid synthesis n=24 unlinked D-alanine substituted | 24 D-alanine + 24 ATP + Isohexadecanoyllipoteichoic acid (n=24), linked, unsubstituted → 24 AMP + 24 H2O + Isohexadecanoyllipoteichoic acid (n=24), linked, D-alanine substituted + 24 Diphosphate | cytosol | - | g.29871.CDS.307 | -
TECA5S140: myristoyl-lipoteichoic acid synthesis (n=24), linked, N-acetylglucosamine substituted | Myristoyllipoteichoic acid (n=24), linked, unsubstituted + 24 UDP-N-acetyl-alpha-D-glucosamine(2-) ⇌ 24 H+ + Myristoyllipoteichoic acid (n=24), linked, N-acetyl-D-glucosamine + 24 UDP | cytosol | 2.7.8.- | g.29871.CDS.800 | -
TECA5S160: palmitoyl-lipoteichoic acid synthesis (n=24), linked, N-acetylglucosamine substituted | Palmitoyllipoteichoic acid (n=24), linked, unsubstituted + 24 UDP-N-acetyl-alpha-D-glucosamine(2-) ⇌ 24 H+ + Palmitoyllipoteichoic acid (n=24), linked, N-acetyl-D-glucosamine + 24 UDP | cytosol | 2.7.8.- | g.29871.CDS.800 | -
TECA5SAI15: anteisopentadecanoyl-lipoteichoic acid synthesis (n=24), linked, N-acetylglucosamine substituted | Anteisopentadecanoyllipoteichoic acid (n=24), linked, unsubstituted + 24 UDP-N-acetyl-alpha-D-glucosamine(2-) ⇌ Anteisopentadecanoyllipoteichoic acid (n=24), linked, N-acetyl-D-glucosamine + 24 H+ + 24 UDP | cytosol | 2.7.8.- | g.29871.CDS.800 | -
TECA5SI14: isotetradecanoyl-lipoteichoic acid synthesis (n=24), linked, N-acetylglucosamine substituted | Isotetradecanoyllipoteichoic acid (n=24), linked, unsubstituted + 24 UDP-N-acetyl-alpha-D-glucosamine(2-) ⇌ 24 H+ + Isotetradecanoyllipoteichoic acid (n=24), linked, N-acetyl-D-glucosamine + 24 UDP | cytosol | 2.7.8.- | g.29871.CDS.800 | -
TECA5SI15: isopentadecanoyl-lipoteichoic acid synthesis (n=24), linked, N-acetylglucosamine substituted | Isopentadecanoyllipoteichoic acid (n=24), linked, unsubstituted + 24 UDP-N-acetyl-alpha-D-glucosamine(2-) ⇌ 24 H+ + Isopentadecanoyllipoteichoic acid (n=24), linked, N-acetyl-D-glucosamine + 24 UDP | cytosol | 2.7.8.- | g.29871.CDS.800 | -
TECA5SI16: isohexadecanoyl-lipoteichoic acid synthesis (n=24), linked, N-acetylglucosamine substituted | Isohexadecanoyllipoteichoic acid (n=24), linked, unsubstituted + 24 UDP-N-acetyl-alpha-D-glucosamine(2-) ⇌ 24 H+ + Isohexadecanoyllipoteichoic acid (n=24), linked, N-acetyl-D-glucosamine + 24 UDP | cytosol | 2.7.8.- | g.29871.CDS.800 | -
UAPGR: UDP-N-acetylenolpyruvoylglucosamine reductase | H+ + NADPH + UDP-N-acetyl-3-O-(1-carboxyvinyl)-D-glucosamine → NADP+ + UDP-N-acetylmuramate | cytosol | 1.1.1.158 | g.29871.CDS.742 | -
UAMAS: UDP-N-acetylmuramoyl-L-alanine synthetase | L-alanine + ATP + UDP-N-acetylmuramate → ADP + H+ + phosphate + UDP-N-acetylmuramoyl-L-alanine | cytosol | 6.3.2.8 | g.29871.CDS.2324 | -
UAMAGS: UDP-N-acetylmuramoyl-L-alanyl-D-glutamate synthetase | ATP + D-Glutamate + UDP-N-acetylmuramoyl-L-alanine → ADP + H+ + phosphate + UDP-N-acetylmuramoyl-L-alanyl-D-glutamate | cytosol | 6.3.2.9 | g.29871.CDS.359 | -
UAAGDS: UDP-N-acetylmuramoyl-L-alanyl-D-glutamyl-meso-2,6-diaminopimelate synthetase | meso-2,6-Diaminoheptanedioate + ATP + UDP-N-acetylmuramoyl-L-alanyl-D-glutamate → ADP + H+ + phosphate + UDP-N-acetylmuramoyl-L-alanyl-D-gamma-glutamyl-meso-2,6-diaminopimelate | cytosol | 6.3.2.13 | - | -
UGMDDS: UDP-N-acetylmuramoyl-L-alanyl-D-glutamyl-meso-2,6-diaminopimeloyl-D-alanyl-D-alanine synthetase | D-Alanyl-D-alanine + ATP + UDP-N-acetylmuramoyl-L-alanyl-D-gamma-glutamyl-meso-2,6-diaminopimelate → ADP + H+ + phosphate + UDP-N-acetylmuramoyl-L-alanyl-D-glutamyl-meso-2,6-diaminopimeloyl-D-alanyl-D-alanine | cytosol | 6.3.2.15 | g.29871.CDS.892 | -
UDCPDPS: Undecaprenyl diphosphate synthase | Farnesyl diphosphate + 8 Isopentenyl diphosphate → 8 Diphosphate + Undecaprenyl diphosphate | cytosol | 2.5.1.31 | - | -

Genes: g.29871.CDS.800, g.29871.CDS.140, g.29871.CDS.700, g.29871.CDS.0, g.29871.CDS.307, g.29871.CDS.780, g.29871.CDS.2050, 1140001.4.2755_5_4.peg, g.29871.CDS.1632, g.29871.CDS.2720, g.29871.CDS.608, g.29871.CDS.2649, g.29871.CDS.1584, g.29871.CDS.567, 1140001.4.1981_3.peg, g.29871.CDS.438, g.29871.CDS.670, g.29871.CDS.89, g.29871.CDS.65, g.29871.CDS.481, g.29871.CDS.359, g.29871.CDS.2324, g.29871.CDS.742, g.29871.CDS.2288, g.29871.CDS.892